Path2Models BMID000000141319: Tyrosine metabolism
Organism: Staphylococcus aureus (strain Newman)
4 reactions and 4 genes.
The model assigns no subsystems; reactions are grouped by the KEGG pathway of their KEGG reaction, so a group may be only a fragment of its pathway. Arrows are two-way because the pipeline did not curate directions.

- 3,4-dihydroxyphenylethyleneglycol + NAD(+) <=> H(+) + NADH(2-) + 3,4-dihydroxymandelaldehyde in the intracellular. 3,4-dihydroxyphenylethyleneglycol:NAD+ oxidoreductase (EC 1.1.1.1), encoded by NWMN_0094 or NWMN_0577. KEGG R04880.
- 2-oxoglutarate + L-tyrosine zwitterion <=> 3-(4-hydroxyphenyl)pyruvate + L-glutamate in the intracellular. L-tyrosine:2-oxoglutarate aminotransferase (EC 2.6.1.1, 2.6.1.5, 2.6.1.57, 2.6.1.9), encoded by NWMN_0692 or NWMN_2575. KEGG R00734.
- H(+) + H2O + dioxygen + L-tyrosine zwitterion <=> H(+) + NH4(+) + 3-(4-hydroxyphenyl)pyruvate + hydrogen peroxide in the intracellular. L-Tyrosine:oxygen oxidoreductase (deaminating) (EC 1.4.3.2), encoded by NWMN_0692 or NWMN_2575. KEGG R00729.
- pyruvate + L-tyrosine zwitterion <=> 3-(4-hydroxyphenyl)pyruvate + L-alanine zwitterion in the intracellular. L-tyrosine:pyruvate aminotransferase (EC 2.6.1.58), encoded by NWMN_0692 or NWMN_2575. KEGG R09254.